A KEGG organism pathway
Organism: Petrocella atlantisensis (Prokaryotes > Bacteria > Clostridia > Petrocella)
Genes are placed on KEGG's reference pathway by orthology. The organism may not use every step.

## Reaction sequence 1
1. Uroporphyrinogen III => Precorrin 2. 2 S-Adenosyl-L-methionine + Uroporphyrinogen III <=> 2 S-Adenosyl-L-homocysteine + Precorrin 2 (R03194, EC 2.1.1.107). Catalysed by uroporphyrinogen III methyltransferase / synthase: PATL70BA_0237.
2. Precorrin 2 => Sirohydrochlorin. Precorrin 2 + NAD+ <=> Sirohydrochlorin + NADH + H+ (R03947, EC 1.3.1.76). Catalysed by precorrin-2 dehydrogenase: PATL70BA_0238.
3. Sirohydrochlorin => Cobalt-sirohydrochlorin. Sirohydrochlorin + Cobalt ion <=> Cobalt-sirohydrochlorin + 2 H+ (R05807, EC 4.99.1.3). Catalysed by sirohydrochlorin cobaltochelatase: PATL70BA_0232.
4. Cobalt-sirohydrochlorin => Cobalt-factor III. Cobalt-sirohydrochlorin + S-Adenosyl-L-methionine <=> Cobalt-factor III + S-Adenosyl-L-homocysteine (R05808, EC 2.1.1.151). Catalysed by precorrin-2/cobalt-factor-2 C20-methyltransferase: cobI (PATL70BA_0227).
5. Cobalt-factor III => Cobalt-precorrin 4. S-Adenosyl-L-methionine + Cobalt-factor III + Reduced acceptor <=> S-Adenosyl-L-homocysteine + Cobalt-precorrin 4 + Acceptor (R11580, EC 2.1.1.272). Catalysed by precorrin-3B C17-methyltransferase / cobalt-factor III methyltransferase: cbiH (PATL70BA_0224).
6. Cobalt-precorrin 4 => Cobalt-precorrin 5A. Cobalt-precorrin 4 + S-Adenosyl-L-methionine <=> Cobalt-precorrin 5A + S-Adenosyl-L-homocysteine (R05810, EC 2.1.1.271). Catalysed by precorrin-4/cobalt-precorrin-4 C11-methyltransferase: cbiF (PATL70BA_0226).
7. Cobalt-precorrin 5A => Cobalt-precorrin 5B. Cobalt-precorrin 5A + H2O <=> Cobalt-precorrin 5B + Acetaldehyde (R07772, EC 3.7.1.12). Catalysed by cobalt-precorrin 5A hydrolase: PATL70BA_0225.
8. Cobalt-precorrin 5B => Cobalt-precorrin 6. Cobalt-precorrin 5B + S-Adenosyl-L-methionine <=> Cobalt-precorrin 6 + S-Adenosyl-L-homocysteine (R07773, EC 2.1.1.195). Catalysed by cobalt-precorrin-5B (C1)-methyltransferase: cbiD (PATL70BA_0230).
9. Cobalt-precorrin 6 => Cobalt-dihydro-precorrin 6. Cobalt-precorrin 6 + NADH + H+ <=> Cobalt-dihydro-precorrin 6 + NAD+ (R05812, EC 1.3.1.106). Catalysed by precorrin-6A/cobalt-precorrin-6A reductase: cobK (PATL70BA_0223).
10. Cobalt-dihydro-precorrin 6 => Cobalt-precorrin 7. Cobalt-dihydro-precorrin 6 + S-Adenosyl-L-methionine <=> Cobalt-precorrin 7 + S-Adenosyl-L-homocysteine + CO2 (R07774, EC 2.1.1.196). Catalysed by cobalt-precorrin-6B (C15)-methyltransferase: cbiT (PATL70BA_0228).
11. Cobalt-precorrin 7 => Cobalt-precorrin 8. Cobalt-precorrin 7 + S-Adenosyl-L-methionine <=> Cobalt-precorrin 8 + S-Adenosyl-L-homocysteine (R07775, EC 2.1.1.289). Catalysed by cobalt-precorrin-7 (C5)-methyltransferase: cbiE (PATL70BA_0229).
12. Cobalt-precorrin 8 <=> Cobyrinate (R05814, EC 5.4.99.60). Catalysed by precorrin-8X/cobalt-precorrin-8 methylmutase: cbiC (PATL70BA_0231).
13. Cobyrinate => Cob(II)yrinate a,c diamide. Cobyrinate + 2 L-Glutamine + 2 ATP + 2 H2O <=> Cob(II)yrinate a,c diamide + 2 L-Glutamate + 2 ADP + 2 Orthophosphate (R05815, EC 6.3.5.11). Catalysed by cobyrinic acid a,c-diamide synthase: cbiA (PATL70BA_0217).

## Reaction sequence 2
1. L-Aspartate => Iminoaspartate. L-Aspartate + Oxygen <=> Iminoaspartate + Hydrogen peroxide (R00481, EC 1.4.3.16). Catalysed by L-aspartate oxidase: nadB (PATL70BA_0015). Alternatively: L-Aspartate + NAD+ <=> Iminoaspartate + NADH + H+ (R07410, EC 1.4.1.21). Catalysed by aspartate dehydrogenase: PATL70BA_1256. Alternatively: L-Aspartate + NADP+ <=> Iminoaspartate + NADPH + H+ (R07407, EC 1.4.1.21). Catalysed by aspartate dehydrogenase: PATL70BA_1256.
2. Iminoaspartate => Quinolinate. Quinolinate + 2 H2O + Orthophosphate <=> Iminoaspartate + Glycerone phosphate (R04292, EC 2.5.1.72). Catalysed by quinolinate synthase: nadA (PATL70BA_0016).
3. Quinolinate => Nicotinate D-ribonucleotide. Nicotinate D-ribonucleotide + Diphosphate + CO2 <=> Quinolinate + 5-Phospho-alpha-D-ribose 1-diphosphate (R03348, EC 2.4.2.19). Catalysed by nicotinate-nucleotide pyrophosphorylase (carboxylating): nadC (PATL70BA_0014).
4. Nicotinate D-ribonucleotide => Deamino-NAD+. ATP + Nicotinate D-ribonucleotide <=> Diphosphate + Deamino-NAD+ (R03005, EC 2.7.7.18). Catalysed by nicotinate-nucleotide adenylyltransferase: nadD (PATL70BA_0166).
5. Deamino-NAD+ => NAD+. ATP + Deamino-NAD+ + L-Glutamine + H2O <=> AMP + Diphosphate + NAD+ + L-Glutamate (R00257, EC 6.3.5.1). Catalysed by NAD+ synthase (glutamine-hydrolysing): nadE (PATL70BA_3394).

## Reaction sequence 3
1. L-Glutamine => Carbamoyl phosphate. 2 ATP + L-Glutamine + HCO3- + H2O <=> 2 ADP + Orthophosphate + L-Glutamate + Carbamoyl phosphate (R00575, EC 6.3.5.5). Catalysed by carbamoyl-phosphate synthase large subunit: pyrAB (PATL70BA_0978), pyrAB (PATL70BA_2957); carbamoyl-phosphate synthase small subunit: pyrAA (PATL70BA_0979), pyrAA (PATL70BA_2956).
2. Carbamoyl phosphate => N-Carbamoyl-L-aspartate. Carbamoyl phosphate + L-Aspartate <=> Orthophosphate + N-Carbamoyl-L-aspartate (R01397, EC 2.1.3.2). Catalysed by aspartate carbamoyltransferase catalytic subunit: pyrB (PATL70BA_0141), pyrB (PATL70BA_0735); aspartate carbamoyltransferase regulatory subunit: pyrI (PATL70BA_0736).
3. N-Carbamoyl-L-aspartate => (S)-Dihydroorotate. (S)-Dihydroorotate + H2O <=> N-Carbamoyl-L-aspartate (R01993, EC 3.5.2.3). Catalysed by dihydroorotase: pyrC (PATL70BA_0142), pyrC (PATL70BA_0981).
4. (S)-Dihydroorotate => Orotate. (S)-Dihydroorotate + NAD+ <=> Orotate + H+ + NADH (R01869, EC 1.3.1.14). Catalysed by dihydroorotate dehydrogenase electron transfer subunit: pyrK (PATL70BA_0977); dihydroorotate dehydrogenase (NAD+) catalytic subunit: pyrD (PATL70BA_0976), PATL70BA_2725.
5. Orotate + 5-Phospho-alpha-D-ribose 1-diphosphate => Orotidine 5'-phosphate. Orotidine 5'-phosphate + Diphosphate <=> Orotate + 5-Phospho-alpha-D-ribose 1-diphosphate (R01870, EC 2.4.2.10). Catalysed by orotate phosphoribosyltransferase: pyrE (PATL70BA_0975).
6. Orotidine 5'-phosphate => UMP. Orotidine 5'-phosphate <=> UMP + CO2 (R00965, EC 4.1.1.23). Catalysed by orotidine-5'-phosphate decarboxylase: pyrF (PATL70BA_0980).

## Reaction sequence 4
1. UMP <=> UDP. ATP + UMP <=> ADP + UDP (R00158, EC 2.7.4.22). Catalysed by uridylate kinase: pyrH (PATL70BA_0433).
2. UDP <=> UTP. ATP + UDP <=> ADP + UTP (R00156, EC 2.7.4.6). Catalysed by nucleoside-diphosphate kinase: PATL70BA_3177.
3. UTP => CTP. ATP + UTP + Ammonia <=> ADP + Orthophosphate + CTP (R00571, EC 6.3.4.2). Catalysed by CTP synthase: pyrG (PATL70BA_3040). Alternatively: ATP + UTP + L-Glutamine + H2O <=> ADP + Orthophosphate + CTP + L-Glutamate (R00573, EC 6.3.4.2). Catalysed by CTP synthase: pyrG.
4. CTP <=> CDP. ATP + CDP <=> ADP + CTP (R00570, EC 2.7.4.6). Catalysed by nucleoside-diphosphate kinase: PATL70BA_3177.

## Reaction sequence 5
1. IMP => N6-(1,2-Dicarboxyethyl)-AMP. GTP + IMP + L-Aspartate <=> GDP + Orthophosphate + N6-(1,2-Dicarboxyethyl)-AMP (R01135, EC 6.3.4.4). Catalysed by adenylosuccinate synthase: purA (PATL70BA_2195).
2. N6-(1,2-Dicarboxyethyl)-AMP => AMP. N6-(1,2-Dicarboxyethyl)-AMP <=> Fumarate + AMP (R01083, EC 4.3.2.2). Catalysed by adenylosuccinate lyase: PATL70BA_0402.
3. AMP => ADP. ATP + AMP <=> 2 ADP (R00127, EC 2.7.4.3). Catalysed by adenylate kinase: adk (PATL70BA_2692).
4. ADP => ATP. ATP + NDP <=> ADP + Nucleoside triphosphate (R00331, EC 2.7.4.6). Catalysed by nucleoside-diphosphate kinase: PATL70BA_3177.

## Reaction sequence 6
1. Tetrahydrofolate => 5,10-Methylenetetrahydrofolate. 5,10-Methylenetetrahydrofolate + Glycine + H2O <=> Tetrahydrofolate + L-Serine (R00945, EC 2.1.2.1). Catalysed by glycine hydroxymethyltransferase: glyA (PATL70BA_0521).
2. 5,10-Methylenetetrahydrofolate <=> 5,10-Methenyltetrahydrofolate. 5,10-Methylenetetrahydrofolate + NADP+ <=> 5,10-Methenyltetrahydrofolate + NADPH (R01220, EC 1.5.1.5). Catalysed by methylenetetrahydrofolate dehydrogenase (NADP+) / methenyltetrahydrofolate cyclohydrolase: folD (PATL70BA_0410).
3. 5,10-Methenyltetrahydrofolate <=> 10-Formyltetrahydrofolate. 5,10-Methenyltetrahydrofolate + H2O <=> 10-Formyltetrahydrofolate + H+ (R01655, EC 3.5.4.9). Catalysed by methylenetetrahydrofolate dehydrogenase (NADP+) / methenyltetrahydrofolate cyclohydrolase: folD.
4. 10-Formyltetrahydrofolate => Tetrahydrofolate. Tetrahydrofolate + Formate + ATP <=> ADP + Orthophosphate + 10-Formyltetrahydrofolate (R00943, EC 6.3.4.3). Catalysed by formate--tetrahydrofolate ligase: fhs (PATL70BA_0411).

## Reaction sequence 7
1. Octanoyl-[acp] => [Lipoyl-carrier protein E2]-N6-octanoyl-L-lysine. Octanoyl-[acp] + Lipoyl-carrier protein E2 <=> [Lipoyl-carrier protein E2]-N6-octanoyl-L-lysine + Acyl-carrier protein (R12427, EC 2.3.1.181). Catalysed by lipoyl(octanoyl) transferase: lipB (PATL70BA_2409).
2. [Lipoyl-carrier protein E2]-N6-octanoyl-L-lysine => Enzyme N6-(dihydrolipoyl)lysine. [Lipoyl-carrier protein E2]-N6-octanoyl-L-lysine + [Fe-S] cluster scaffold protein carrying a [4Fe-4S]2+ cluster + 2 S-Adenosyl-L-methionine + 2 Reduced [2Fe-2S] ferredoxin + 8 H+ <=> Enzyme N6-(dihydrolipoyl)lysine + [Fe-S] cluster scaffold protein + 2 Hydrogen sulfide + 4 Fe2+ + 2 L-Methionine + 2 5'-Deoxyadenosine + 2 Oxidized [2Fe-2S] ferredoxin (R12423, EC 2.8.1.8). Catalysed by lipoyl synthase: lipA (PATL70BA_2410), lipA (PATL70BA_3150).
3. From the substrate of step 1: Octanoyl-[acp] => [Glycine cleavage system H]-N6-octanoyl-L-lysine. Octanoyl-[acp] + Glycine cleavage system H <=> [Glycine cleavage system H]-N6-octanoyl-L-lysine + Acyl-carrier protein (R12428, EC 2.3.1.181). Catalysed by lipoyl(octanoyl) transferase: lipB.
4. [Glycine cleavage system H]-N6-octanoyl-L-lysine => Dihydrolipoylprotein. [Glycine cleavage system H]-N6-octanoyl-L-lysine + [Fe-S] cluster scaffold protein carrying a [4Fe-4S]2+ cluster + 2 S-Adenosyl-L-methionine + 2 Reduced [2Fe-2S] ferredoxin + 8 H+ <=> Dihydrolipoylprotein + [Fe-S] cluster scaffold protein + 2 Hydrogen sulfide + 4 Fe2+ + 2 L-Methionine + 2 5'-Deoxyadenosine + 2 Oxidized [2Fe-2S] ferredoxin (R12424, EC 2.8.1.8). Catalysed by lipoyl synthase: lipA.

## Reaction sequence 8 (genes listed for only part of it)
1. Cob(II)yrinate a,c diamide => Adenosyl cobyrinate a,c diamide. 2 ATP + 2 Cob(II)yrinate a,c diamide + [Reduced NADPH---hemoprotein reductase] <=> 2 Triphosphate + 2 Adenosyl cobyrinate a,c diamide + [Oxidized NADPH---hemoprotein reductase] (R12184, EC 2.5.1.17). Catalysed by cob(I)alamin adenosyltransferase: PATL70BA_0707.
2. Adenosyl cobyrinate a,c diamide => Adenosyl cobyrinate hexaamide. Adenosyl cobyrinate a,c diamide + 4 L-Glutamine + 4 ATP + 4 H2O <=> Adenosyl cobyrinate hexaamide + 4 L-Glutamate + 4 Orthophosphate + 4 ADP (R05225, EC 6.3.5.10). Catalysed by adenosylcobyric acid synthase: cobQ (PATL70BA_0701).
3. Adenosyl cobyrinate hexaamide => Adenosyl cobinamide. ATP + Adenosyl cobyrinate hexaamide + (R)-1-Aminopropan-2-ol <=> ADP + Orthophosphate + Adenosyl cobinamide (R07302, EC 6.3.1.10). Catalysed by adenosylcobinamide-phosphate synthase: cobD (PATL70BA_0700).
4. Adenosyl cobinamide => Adenosyl cobinamide phosphate. Adenosyl cobinamide + ATP <=> Adenosyl cobinamide phosphate + ADP (R05221, EC 2.7.1.156). Catalysed by adenosylcobinamide kinase / adenosylcobinamide-phosphate guanylyltransferase: cobU (PATL70BA_0698). Alternatively: Adenosyl cobinamide + GTP <=> Adenosyl cobinamide phosphate + GDP (R06558, EC 2.7.1.156). Catalysed by adenosylcobinamide kinase / adenosylcobinamide-phosphate guanylyltransferase: cobU.
Alternative to steps 3-4: Adenosyl cobyrinate hexaamide => Adenosyl cobinamide phosphate. Adenosyl cobyrinate hexaamide + D-1-Aminopropan-2-ol O-phosphate + ATP <=> Adenosyl cobinamide phosphate + ADP + Orthophosphate (R06529, EC 6.3.1.10). Catalysed by adenosylcobinamide-phosphate synthase: cobD.
5. Adenosyl cobinamide phosphate => Adenosine-GDP-cobinamide. Adenosyl cobinamide phosphate + GTP <=> Adenosine-GDP-cobinamide + Diphosphate (R05222, EC 2.7.7.62). Catalysed by adenosylcobinamide kinase / adenosylcobinamide-phosphate guanylyltransferase: cobU.
6. New starting compound: Dimethylbenzimidazole => N1-(5-Phospho-alpha-D-ribosyl)-5,6-dimethylbenzimidazole. Reaction R04148. No gene is listed for this step.
7. N1-(5-Phospho-alpha-D-ribosyl)-5,6-dimethylbenzimidazole => alpha-Ribazole. N1-(5-Phospho-alpha-D-ribosyl)-5,6-dimethylbenzimidazole + H2O <=> alpha-Ribazole + Orthophosphate (R04594, EC 3.1.3.73). Catalysed by alpha-ribazole phosphatase: PATL70BA_0696, PATL70BA_1267.
8. Adenosine-GDP-cobinamide + alpha-Ribazole => Cobamide coenzyme. Cobamide coenzyme + GMP <=> Adenosine-GDP-cobinamide + alpha-Ribazole (R05223, EC 2.7.8.26). Catalysed by adenosylcobinamide-GDP ribazoletransferase: cobS (PATL70BA_0697).

## Reaction sequence 9 (genes listed for only part of it)
1. GTP => 2,5-Diamino-6-(5-phospho-D-ribosylamino)pyrimidin-4(3H)-one. GTP + 4 H2O <=> Formate + 2,5-Diamino-6-(5-phospho-D-ribosylamino)pyrimidin-4(3H)-one + 2 Orthophosphate (R00425, EC 3.5.4.25). Catalysed by 3,4-dihydroxy 2-butanone 4-phosphate synthase / GTP cyclohydrolase II: ribBA (PATL70BA_2580).
2. 2,5-Diamino-6-(5-phospho-D-ribosylamino)pyrimidin-4(3H)-one => 5-Amino-6-(5'-phosphoribosylamino)uracil. 2,5-Diamino-6-(5-phospho-D-ribosylamino)pyrimidin-4(3H)-one + H2O <=> 5-Amino-6-(5'-phosphoribosylamino)uracil + Ammonia (R03459, EC 3.5.4.26). Catalysed by diaminohydroxyphosphoribosylaminopyrimidine deaminase / 5-amino-6-(5-phosphoribosylamino)uracil reductase: ribD (PATL70BA_2578).
3. 5-Amino-6-(5'-phosphoribosylamino)uracil => 5-Amino-6-(5'-phospho-D-ribitylamino)uracil. 5-Amino-6-(5'-phospho-D-ribitylamino)uracil + NADP+ <=> 5-Amino-6-(5'-phosphoribosylamino)uracil + NADPH + H+ (R03458, EC 1.1.1.193). Catalysed by diaminohydroxyphosphoribosylaminopyrimidine deaminase / 5-amino-6-(5-phosphoribosylamino)uracil reductase: ribD.
4. 5-Amino-6-(5'-phospho-D-ribitylamino)uracil => 5-Amino-6-(1-D-ribitylamino)uracil. Reaction R07280. No gene is listed for this step.
5. New starting compound: D-Ribulose 5-phosphate => L-3,4-Dihydroxybutan-2-one 4-phosphate. D-Ribulose 5-phosphate <=> L-3,4-Dihydroxybutan-2-one 4-phosphate + Formate (R07281, EC 4.1.99.12). Catalysed by 3,4-dihydroxy 2-butanone 4-phosphate synthase / GTP cyclohydrolase II: ribBA.
6. 5-Amino-6-(1-D-ribitylamino)uracil + L-3,4-Dihydroxybutan-2-one 4-phosphate => 6,7-Dimethyl-8-(D-ribityl)lumazine. 5-Amino-6-(1-D-ribitylamino)uracil + L-3,4-Dihydroxybutan-2-one 4-phosphate <=> 6,7-Dimethyl-8-(D-ribityl)lumazine + 2 H2O + Orthophosphate (R04457, EC 2.5.1.78). Catalysed by 6,7-dimethyl-8-ribityllumazine synthase: ribH (PATL70BA_2581).
7. 6,7-Dimethyl-8-(D-ribityl)lumazine => Riboflavin. 2 6,7-Dimethyl-8-(D-ribityl)lumazine <=> Riboflavin + 5-Amino-6-(1-D-ribitylamino)uracil (R00066, EC 2.5.1.9). Catalysed by riboflavin synthase: ribE (PATL70BA_2579).
8. Riboflavin => FMN. ATP + Riboflavin <=> ADP + FMN (R00549, EC 2.7.1.26). Catalysed by riboflavin kinase / FMN adenylyltransferase: PATL70BA_0085.
9. FMN => FAD. ATP + FMN <=> Diphosphate + FAD (R00161, EC 2.7.7.2). Catalysed by riboflavin kinase / FMN adenylyltransferase: PATL70BA_0085.

## Reaction sequence 10 (genes listed for only part of it)
1. Uroporphyrinogen III => Precorrin 2. Reaction R03194 (PATL70BA_0237), as in step 1 of reaction sequence 1.
2. Precorrin 2 => Precorrin 3A. S-Adenosyl-L-methionine + Precorrin 2 <=> S-Adenosyl-L-homocysteine + Precorrin 3A + H+ (R03948, EC 2.1.1.130). Catalysed by precorrin-2/cobalt-factor-2 C20-methyltransferase: cobI.
3. Precorrin 3A => Precorrin 3B. Reaction R05217. No gene is listed for this step.
4. Precorrin 3B => Precorrin 4. S-Adenosyl-L-methionine + Precorrin 3B <=> S-Adenosyl-L-homocysteine + Precorrin 4 (R05180, EC 2.1.1.131). Catalysed by precorrin-3B C17-methyltransferase / cobalt-factor III methyltransferase: cbiH.
5. Precorrin 4 => Precorrin 5. S-Adenosyl-L-methionine + Precorrin 4 <=> S-Adenosyl-L-homocysteine + Precorrin 5 (R05181, EC 2.1.1.133). Catalysed by precorrin-4/cobalt-precorrin-4 C11-methyltransferase: cbiF.
6. Precorrin 5 => Precorrin 6X. Reaction R05219. No gene is listed for this step.
7. Precorrin 6X => Precorrin 6Y. Precorrin 6Y + NADP+ <=> Precorrin 6X + NADPH + H+ (R05150, EC 1.3.1.54). Catalysed by precorrin-6A/cobalt-precorrin-6A reductase: cobK.
8. Precorrin 6Y => Precorrin 8X. Reaction R05149. No gene is listed for this step.
9. Precorrin 8X <=> Hydrogenobyrinate (R05177, EC 5.4.99.61). Catalysed by precorrin-8X/cobalt-precorrin-8 methylmutase: cbiC.
10. Hydrogenobyrinate => Hydrogenobyrinate a,c diamide. Hydrogenobyrinate + 2 L-Glutamine + 2 ATP + 2 H2O <=> Hydrogenobyrinate a,c diamide + 2 Orthophosphate + 2 L-Glutamate + 2 ADP (R05224, EC 6.3.5.9). Catalysed by cobyrinic acid a,c-diamide synthase: cbiA.
11. Hydrogenobyrinate a,c diamide => Cob(II)yrinate a,c diamide. Reaction R05227. No gene is listed for this step.

## Reaction sequence 11 (genes listed for only part of it)
1. Malonyl-[acyl-carrier protein] => Malonyl-[acp] methyl ester. Reaction R09543. No gene is listed for this step.
2. Malonyl-[acp] methyl ester => 3-Ketoglutaryl-[acp] methyl ester. Malonyl-[acp] methyl ester + Malonyl-[acyl-carrier protein] <=> 3-Ketoglutaryl-[acp] methyl ester + CO2 + Acyl-carrier protein (R10115, EC 2.3.1.179). Catalysed by 3-oxoacyl-[acyl-carrier-protein] synthase II: fabF (PATL70BA_1889).
3. 3-Ketoglutaryl-[acp] methyl ester => 3-Hydroxyglutaryl-[acp] methyl ester. 3-Ketoglutaryl-[acp] methyl ester + NADPH + H+ <=> 3-Hydroxyglutaryl-[acp] methyl ester + NADP+ (R10116, EC 1.1.1.100). Catalysed by 3-oxoacyl-[acyl-carrier protein] reductase: PATL70BA_1039, fabG (PATL70BA_1888), PATL70BA_2607.
4. 3-Hydroxyglutaryl-[acp] methyl ester => Enoylglutaryl-[acp] methyl ester. 3-Hydroxyglutaryl-[acp] methyl ester <=> Enoylglutaryl-[acp] methyl ester + H2O (R10117, EC 4.2.1.59). Catalysed by 3-hydroxyacyl-[acyl-carrier-protein] dehydratase: fabZ (PATL70BA_1891).
5. Enoylglutaryl-[acp] methyl ester => Glutaryl-[acp] methyl ester. Reaction R10118. No gene is listed for this step.
6. Glutaryl-[acp] methyl ester => 3-Ketopimeloyl-[acp] methyl ester. Glutaryl-[acp] methyl ester + Malonyl-[acyl-carrier protein] <=> 3-Ketopimeloyl-[acp] methyl ester + CO2 + Acyl-carrier protein (R10119, EC 2.3.1.179). Catalysed by 3-oxoacyl-[acyl-carrier-protein] synthase II: fabF.
7. 3-Ketopimeloyl-[acp] methyl ester => 3-Hydroxypimeloyl-[acp] methyl ester. 3-Ketopimeloyl-[acp] methyl ester + NADPH + H+ <=> 3-Hydroxypimeloyl-[acp] methyl ester + NADP+ (R10120, EC 1.1.1.100). Catalysed by 3-oxoacyl-[acyl-carrier protein] reductase: PATL70BA_1039, fabG, PATL70BA_2607.
8. 3-Hydroxypimeloyl-[acp] methyl ester => Enoylpimeloyl-[acp] methyl ester. 3-Hydroxypimeloyl-[acp] methyl ester <=> Enoylpimeloyl-[acp] methyl ester + H2O (R10121, EC 4.2.1.59). Catalysed by 3-hydroxyacyl-[acyl-carrier-protein] dehydratase: fabZ.
9. Enoylpimeloyl-[acp] methyl ester => Pimeloyl-[acyl-carrier protein] methyl ester. Reaction R10122. No gene is listed for this step.
10. Pimeloyl-[acyl-carrier protein] methyl ester => Pimeloyl-[acyl-carrier protein]. Reaction R09725. No gene is listed for this step.

## Reaction sequence 12 (genes listed for only part of it)
1. L-Glutamyl-tRNA(Glu) => (S)-4-Amino-5-oxopentanoate. L-Glutamyl-tRNA(Glu) + NADPH + H+ <=> (S)-4-Amino-5-oxopentanoate + tRNA(Glu) + NADP+ (R04109, EC 1.2.1.70). Catalysed by glutamyl-tRNA reductase: hemA (PATL70BA_0239).
2. (S)-4-Amino-5-oxopentanoate => 5-Aminolevulinate. 5-Aminolevulinate <=> (S)-4-Amino-5-oxopentanoate (R02272, EC 5.4.3.8). Catalysed by glutamate-1-semialdehyde 2,1-aminomutase: hemL (PATL70BA_0235).
3. 5-Aminolevulinate => Porphobilinogen. 2 5-Aminolevulinate <=> Porphobilinogen + 2 H2O (R00036, EC 4.2.1.24). Catalysed by porphobilinogen synthase: hemB (PATL70BA_0236).
4. Porphobilinogen => Hydroxymethylbilane. Reaction R00084. No gene is listed for this step.
5. Hydroxymethylbilane => Uroporphyrinogen III. Hydroxymethylbilane <=> Uroporphyrinogen III + H2O (R03165, EC 4.2.1.75). Catalysed by uroporphyrinogen III methyltransferase / synthase: PATL70BA_0237.
6. Uroporphyrinogen III => Precorrin 2. Reaction R03194 (PATL70BA_0237), as in step 1 of reaction sequence 1.
7. Precorrin 2 => Sirohydrochlorin. Reaction R03947 (PATL70BA_0238), as in step 2 of reaction sequence 1.
8. Sirohydrochlorin => Siroheme. Reaction R02864. No gene is listed for this step.

## Reaction sequence 13 (genes listed for only part of it)
1. Pantothenate => D-4'-Phosphopantothenate. ATP + Pantothenate <=> ADP + D-4'-Phosphopantothenate (R03018, EC 2.7.1.33). Catalysed by type III pantothenate kinase: coaX (PATL70BA_1515).
2. D-4'-Phosphopantothenate => (R)-4'-Phosphopantothenoyl-L-cysteine. Reaction R04230 or R04231. No gene is listed for this step.
3. (R)-4'-Phosphopantothenoyl-L-cysteine => Pantetheine 4'-phosphate. Reaction R03269. No gene is listed for this step.
4. Pantetheine 4'-phosphate => Dephospho-CoA. ATP + Pantetheine 4'-phosphate <=> Diphosphate + Dephospho-CoA (R03035, EC 2.7.7.3). Catalysed by pantetheine-phosphate adenylyltransferase: coaD (PATL70BA_0040).
5. Dephospho-CoA => CoA. ATP + Dephospho-CoA <=> ADP + CoA (R00130, EC 2.7.1.24). Catalysed by dephospho-CoA kinase: coaE (PATL70BA_0189).

## Further reactions
L-Glutamate => L-Glutamyl-tRNA(Glu). tRNA(Glu) + L-Glutamate + ATP <=> L-Glutamyl-tRNA(Glu) + Diphosphate + AMP (R05578, EC 6.1.1.17, 6.1.1.24). Catalysed by glutamyl-tRNA synthetase: gltX (PATL70BA_2863).
Adenylyl-[sulfur-carrier protein] => Thiocarboxy-[sulfur-carrier protein]. [Enzyme]-S-sulfanylcysteine + Adenylyl-[sulfur-carrier protein] + Reduced acceptor <=> AMP + Thiocarboxy-[sulfur-carrier protein] + [Enzyme]-cysteine + Acceptor (R07461, EC 2.8.1.4). Catalysed by tRNA uracil 4-sulfurtransferase: trmG (PATL70BA_3419).
L-Tyrosine => Iminoglycine. L-Tyrosine + S-Adenosyl-L-methionine + Reduced acceptor <=> Iminoglycine + 4-Cresol + 5'-Deoxyadenosine + L-Methionine + Acceptor (R10246, EC 4.1.99.19). Catalysed by 2-iminoacetate synthase: PATL70BA_2173.
Aminoimidazole ribotide => 4-Amino-2-methyl-5-(phosphooxymethyl)pyrimidine. Aminoimidazole ribotide + S-Adenosyl-L-methionine <=> 4-Amino-2-methyl-5-(phosphooxymethyl)pyrimidine + 5'-Deoxyadenosine + L-Methionine + Formate + CO (R03472, EC 4.1.99.17). Catalysed by phosphomethylpyrimidine synthase: thiC (PATL70BA_2870).
4-Amino-2-methyl-5-(phosphooxymethyl)pyrimidine => 4-Amino-5-hydroxymethyl-2-methylpyrimidine diphosphate. ATP + 4-Amino-2-methyl-5-(phosphooxymethyl)pyrimidine <=> ADP + 4-Amino-5-hydroxymethyl-2-methylpyrimidine diphosphate (R04509, EC 2.7.4.7). Catalysed by hydroxymethylpyrimidine/phosphomethylpyrimidine kinase: thiD (PATL70BA_2868).
1,4-Dihydroxy-2-naphthoate + all-trans-Polyprenyl diphosphate => Demethylmenaquinol. all-trans-Polyprenyl diphosphate + 1,4-Dihydroxy-2-naphthoate <=> Demethylmenaquinol + Diphosphate + CO2 (R10757, EC 2.5.1.74). Catalysed by 1,4-dihydroxy-2-naphthoate polyprenyltransferase: PATL70BA_3104.
L-Formylkynurenine => L-Kynurenine. L-Formylkynurenine + H2O <=> Formate + L-Kynurenine (R01959, EC 3.5.1.9). Catalysed by arylformamidase: PATL70BA_3257.
D-Fructose 6-phosphate => D-Mannose 6-phosphate. D-Mannose 6-phosphate <=> D-Fructose 6-phosphate (R00772, EC 5.3.1.8). Catalysed by mannose-6-phosphate isomerase: manA (PATL70BA_1646).
7,8-Dihydroneopterin => 6-(Hydroxymethyl)-7,8-dihydropterin. 7,8-Dihydroneopterin <=> Glycolaldehyde + 6-(Hydroxymethyl)-7,8-dihydropterin (R03504, EC 4.1.2.25). Catalysed by dihydroneopterin aldolase / 2-amino-4-hydroxy-6-hydroxymethyldihydropteridine diphosphokinase: PATL70BA_0616.
6-(Hydroxymethyl)-7,8-dihydropterin => Dihydropteroate. 6-(Hydroxymethyl)-7,8-dihydropterin + 4-Aminobenzoate <=> Dihydropteroate + H2O (R03066, EC 2.5.1.15). Catalysed by dihydropteroate synthase: folP (PATL70BA_0617).
6-Hydroxymethyl-7,8-dihydropterin diphosphate => Dihydropteroate. 6-Hydroxymethyl-7,8-dihydropterin diphosphate + 4-Aminobenzoate <=> Diphosphate + Dihydropteroate (R03067, EC 2.5.1.15). Catalysed by dihydropteroate synthase: folP.
Dihydropteroate => Dihydrofolate. ATP + Dihydropteroate + L-Glutamate <=> ADP + Orthophosphate + Dihydrofolate (R02237, EC 6.3.2.12, 6.3.2.17). Catalysed by dihydrofolate synthase / folylpolyglutamate synthase: PATL70BA_0950, PATL70BA_1548.
Dihydrofolate <=> Tetrahydrofolate. Tetrahydrofolate + NAD+ <=> Dihydrofolate + NADH + H+ (R00936, EC 1.5.1.3). Catalysed by dihydrofolate reductase: PATL70BA_0601.
Dihydrofolate <=> Tetrahydrofolate. Tetrahydrofolate + NADP+ <=> Dihydrofolate + NADPH + H+ (R00939, EC 1.5.1.3). Catalysed by dihydrofolate reductase: PATL70BA_0601.
D-Glucose 1-phosphate => UDP-glucose. UTP + D-Glucose 1-phosphate <=> Diphosphate + UDP-glucose (R00289, EC 2.7.7.9). Catalysed by UTP--glucose-1-phosphate uridylyltransferase: gtaB (PATL70BA_2712).
UDP-glucose => UDP-glucuronate. UDP-glucose + H2O + 2 NAD+ <=> UDP-glucuronate + 2 NADH + 2 H+ (R00286, EC 1.1.1.22). Catalysed by UDPglucose 6-dehydrogenase: ugd (PATL70BA_0316).
2-Oxo-3-hydroxy-4-phosphobutanoate <=> O-Phospho-4-hydroxy-L-threonine. O-Phospho-4-hydroxy-L-threonine + 2-Oxoglutarate <=> 2-Oxo-3-hydroxy-4-phosphobutanoate + L-Glutamate (R05085, EC 2.6.1.52). Catalysed by phosphoserine aminotransferase: serC (PATL70BA_3154).
2-Dehydropantoate => (R)-Pantoate. (R)-Pantoate + NADP+ <=> 2-Dehydropantoate + NADPH + H+ (R02472, EC 1.1.1.169). Catalysed by 2-dehydropantoate 2-reductase: PATL70BA_0296.
Thiamine => Thiamin diphosphate. ATP + Thiamine <=> AMP + Thiamin diphosphate (R00619, EC 2.7.6.2). Catalysed by thiamine pyrophosphokinase: PATL70BA_0035.
Dethiobiotin => Biotin. Dethiobiotin + Sulfur donor + 2 S-Adenosyl-L-methionine + 2 e- + 2 H+ <=> Biotin + 2 L-Methionine + 2 5'-Deoxyadenosine (R01078, EC 2.8.1.6). Catalysed by biotin synthase: PATL70BA_0517.
(2R)-3-Sulfolactate => 3-Sulfopyruvate. (2R)-3-Sulfolactate + NAD+ <=> 3-Sulfopyruvate + NADH + H+ (R07136, EC 1.1.1.337). Catalysed by L-2-hydroxycarboxylate dehydrogenase (NAD+): mdh (PATL70BA_1096).
L-Valine <=> 3-Methyl-2-oxobutanoic acid. L-Valine + 2-Oxoglutarate <=> 3-Methyl-2-oxobutanoic acid + L-Glutamate (R01214, EC 2.6.1.42). Catalysed by branched-chain amino acid aminotransferase: ilvE (PATL70BA_1049), ilvK (PATL70BA_2871).
GTP => (8S)-3',8-Cyclo-7,8-dihydroguanosine 5'-triphosphate. GTP + S-Adenosyl-L-methionine + Reduced acceptor <=> (8S)-3',8-Cyclo-7,8-dihydroguanosine 5'-triphosphate + 5'-Deoxyadenosine + L-Methionine + Acceptor (R09394, EC 4.1.99.22). Catalysed by GTP 3',8-cyclase: moaA (PATL70BA_0754).
(8S)-3',8-Cyclo-7,8-dihydroguanosine 5'-triphosphate => Precursor Z. (8S)-3',8-Cyclo-7,8-dihydroguanosine 5'-triphosphate + H2O <=> Precursor Z + Diphosphate (R11372, EC 4.6.1.17). Catalysed by cyclic pyranopterin monophosphate synthase: moaC (PATL70BA_0753).
Adenylated molybdopterin => Molybdoenzyme molybdenum cofactor. Adenylated molybdopterin + Molybdate <=> Molybdoenzyme molybdenum cofactor + AMP + H2O (R09735, EC 2.10.1.1). Catalysed by molybdopterin molybdotransferase: PATL70BA_0755, PATL70BA_0756, PATL70BA_2909.
Chorismate => 4-Amino-4-deoxychorismate. Chorismate + L-Glutamine <=> 4-Amino-4-deoxychorismate + L-Glutamate (R01716, EC 2.6.1.85). Catalysed by para-aminobenzoate synthetase component II: pabA (PATL70BA_0621); para-aminobenzoate synthetase component I: pabB (PATL70BA_0620).
4-Amino-4-deoxychorismate => 4-Aminobenzoate. 4-Amino-4-deoxychorismate <=> 4-Aminobenzoate + Pyruvate (R05553, EC 4.1.3.38). Catalysed by 4-amino-4-deoxychorismate lyase: PATL70BA_0619.
GTP => 7,8-Dihydroneopterin 3'-triphosphate. GTP + H2O <=> 7,8-Dihydroneopterin 3'-triphosphate + Formate (R00424, EC 3.5.4.16). Catalysed by GTP cyclohydrolase IA: folE (PATL70BA_0622).
NAD+ => NADP+. ATP + NAD+ <=> ADP + NADP+ (R00104, EC 2.7.1.23). Catalysed by NAD+ kinase: nadK (PATL70BA_0011).
6-Hydroxymethyl-7,8-dihydropterin diphosphate => N-[(7,8-Dihydropterin-6-yl)methyl]-4-(beta-D-ribofuranosyl)aniline 5'-phosphate. 6-Hydroxymethyl-7,8-dihydropterin diphosphate + 4-(beta-D-Ribofuranosyl)aniline 5'-phosphate <=> N-[(7,8-Dihydropterin-6-yl)methyl]-4-(beta-D-ribofuranosyl)aniline 5'-phosphate + Diphosphate (R10339, EC 2.5.1.105). Catalysed by 7,8-dihydropterin-6-yl-methyl-4-(beta-D-ribofuranosyl)aminobenzene 5'-phosphate synthase: PATL70BA_1111.
Dihydrofolate <=> Folate. Dihydrofolate + NAD+ <=> Folate + NADH + H+ (R02235, EC 1.5.1.3). Catalysed by dihydrofolate reductase: PATL70BA_0601.
Folate => Tetrahydrofolate. Tetrahydrofolate + 2 NAD+ <=> Folate + 2 NADH + 2 H+ (R00937, EC 1.5.1.3). Catalysed by dihydrofolate reductase: PATL70BA_0601.
Tetrahydrofolate <=> THF-L-glutamate. ATP + Tetrahydrofolate + L-Glutamate <=> ADP + Orthophosphate + THF-L-glutamate (R00942, EC 6.3.2.17). Catalysed by dihydrofolate synthase / folylpolyglutamate synthase: PATL70BA_0950, PATL70BA_1548.
Folate => Tetrahydrofolate. Tetrahydrofolate + 2 NADP+ <=> Folate + 2 NADPH + 2 H+ (R00940, EC 1.5.1.3). Catalysed by dihydrofolate reductase: PATL70BA_0601.
Dihydrofolate <=> Folate. Dihydrofolate + NADP+ <=> Folate + NADPH + H+ (R02236, EC 1.5.1.3). Catalysed by dihydrofolate reductase: PATL70BA_0601.
UDP-glucuronate <=> UDP-D-galacturonate (R01385, EC 5.1.3.6). Catalysed by UDP-glucuronate 4-epimerase: capI (PATL70BA_0317).
4-Amino-5-hydroxymethyl-2-methylpyrimidine => 4-Amino-2-methyl-5-(phosphooxymethyl)pyrimidine. ATP + 4-Amino-5-hydroxymethyl-2-methylpyrimidine <=> ADP + 4-Amino-2-methyl-5-(phosphooxymethyl)pyrimidine (R03471, EC 2.7.1.49). Catalysed by hydroxymethylpyrimidine/phosphomethylpyrimidine kinase: thiD.
5-(2-Hydroxyethyl)-4-methylthiazole => 4-Methyl-5-(2-phosphooxyethyl)thiazole. ATP + 5-(2-Hydroxyethyl)-4-methylthiazole <=> ADP + 4-Methyl-5-(2-phosphooxyethyl)thiazole (R04448, EC 2.7.1.50). Catalysed by hydroxyethylthiazole kinase: thiE (PATL70BA_2869).
Enzyme N6-(dihydrolipoyl)lysine <=> Enzyme N6-(lipoyl)lysine. Enzyme N6-(dihydrolipoyl)lysine + NAD+ <=> Enzyme N6-(lipoyl)lysine + NADH + H+ (R07618, EC 1.8.1.4). Catalysed by dihydrolipoyl dehydrogenase: lpdA (PATL70BA_0156), lpdA (PATL70BA_2412).
L-Methionine => S-Adenosyl-L-methionine. Orthophosphate + Diphosphate + S-Adenosyl-L-methionine <=> ATP + L-Methionine + H2O (R00177, EC 2.5.1.6). Catalysed by S-adenosylmethionine synthetase: metK (PATL70BA_2623).
Nicotinate => Nicotinate D-ribonucleotide. Nicotinate D-ribonucleotide + Diphosphate + ADP + Orthophosphate <=> Nicotinate + 5-Phospho-alpha-D-ribose 1-diphosphate + ATP + H2O + H+ (R01724, EC 6.3.4.21). Catalysed by nicotinate phosphoribosyltransferase: pncB (PATL70BA_2323).
Cob(I)alamin => Cobamide coenzyme. ATP + Cob(I)alamin <=> Triphosphate + Cobamide coenzyme (R01492, EC 2.5.1.154, 2.5.1.17). Catalysed by cob(I)alamin adenosyltransferase: PATL70BA_0707; ethanolamine utilization cobalamin adenosyltransferase: PATL70BA_2496.
L-Cysteine => [Enzyme]-S-sulfanylcysteine. [Enzyme]-cysteine + L-Cysteine <=> [Enzyme]-S-sulfanylcysteine + L-Alanine (R07460, EC 2.8.1.7). Catalysed by cysteine desulfurase: iscSA (PATL70BA_3128), iscS (PATL70BA_3418).
7,8-Dihydrobiopterin => Tetrahydrobiopterin. Tetrahydrobiopterin + NADP+ <=> 7,8-Dihydrobiopterin + NADPH + H+ (R11765, EC 1.5.1.3). Catalysed by dihydrofolate reductase: PATL70BA_0601.
THF-polyglutamate <=> THF-polyglutamate. ATP + THF-polyglutamate(n) + L-Glutamate <=> ADP + Orthophosphate + THF-polyglutamate(n+1) (R04241, EC 6.3.2.17). Catalysed by dihydrofolate synthase / folylpolyglutamate synthase: PATL70BA_0950, PATL70BA_1548.

This pathway is Biosynthesis of cofactors - Petrocella atlantisensis.
KEGG pathway cbar01240
Class: Pathway map

## Modules complete in this genome
Adenine ribonucleotide biosynthesis, IMP => ADP,ATP (M00049)
De novo pyrimidine biosynthesis, glutamine (+ PRPP) => UMP (M00051)
Pyrimidine ribonucleotide biosynthesis, UMP => UDP/UTP,CDP/CTP (M00052)
C1-unit interconversion, prokaryotes (M00140)
NAD biosynthesis, aspartate => quinolinate => NAD (M00115)
Lipoic acid biosynthesis, plants and bacteria, octanoyl-ACP => dihydrolipoyl-E2/H (M00881)
Cobalamin biosynthesis, anaerobic, uroporphyrinogen III => sirohydrochlorin => cobyrinate a,c-diamide (M00924)
